AGORA2 Escherichia coli TW10722: Nucleotide salvage pathway
Organism: Escherichia coli TW10722
4 reactions and 4 genes.

- Adenine + 5-Phospho-alpha-D-ribose 1-diphosphate -> AMP + Diphosphate in the cytosol. Adenine Phosphoribosyltransferase (EC 2.4.2.7, 2.4.2.8), encoded by TW10722_RS0111855.
- Guanine + 5-Phospho-alpha-D-ribose 1-diphosphate -> GMP + Diphosphate in the cytosol. Guanine Phosphoribosyltransferase (EC 2.4.2.22, 2.4.2.7, 2.4.2.8), encoded by TW10722_RS0109440 or TW10722_RS0105105.
- Hypoxanthine + 5-Phospho-alpha-D-ribose 1-diphosphate -> IMP + Diphosphate in the cytosol. Hypoxanthine Phosphoribosyltransferase (Hypoxanthine) (EC 2.4.2.8), encoded by TW10722_RS0109440.
- 5-Phospho-alpha-D-ribose 1-diphosphate + uracil -> Diphosphate + UMP in the cytosol. uracil phosphoribosyltransferase (EC 2.4.2.9), encoded by TW10722_RS0119285 and unknown gene.

Genes: TW10722_RS0111855, TW10722_RS0109440, TW10722_RS0105105, TW10722_RS0119285